Caprolactam degradation in Bdellovibrio bacteriovorus (strain ATCC 15356 / DSM 50701 / NCIB 9529 / HD100)
Subsystem of Path2Models BMID000000140235, a genome-scale metabolic model of Bdellovibrio bacteriovorus (strain ATCC 15356 / DSM 50701 / NCIB 9529 / HD100). It holds 2 reactions and 2 genes.
The model assigns no subsystems; reactions are grouped by the KEGG pathway of their KEGG reaction, so a group may be only a fragment of its pathway. Arrows are two-way because the pipeline did not curate directions.

- H(+) + NADH(2-) + 3-oxoadipyl-CoA(5-) <-> 3-hydroxyadipyl-CoA + NAD(+) in the intracellular. (S)-3-hydroxyacyl-CoA:NAD+ oxidoreductase (EC 1.1.1.157, 1.1.1.35), encoded by BD_RS08425 or BD_RS08370.
- H2O + 2,3-didehydroadipoyl-CoA <-> 3-hydroxyadipyl-CoA in the intracellular. (3S)-3-hydroxyacyl-CoA hydro-lyase (EC 4.2.1.17), encoded by BD_RS08370.